AGORA2 Escherichia coli KTE94: genome-scale metabolic model of Escherichia coli KTE94 (version 2.01)
AGORA2 reconstructs the metabolism of human-associated microbes: drafts from KBase/ModelSEED refined with the DEMETER pipeline (Heinken et al. 2023, PMID 36658342).

The model has 3558 reactions, 3089 metabolites and 1429 genes. Metabolites by compartment: cytosol 1989, extracellular space 550, periplasm 550.

Subsystems (reactions, genes):
- Transport, periplasmatic: 1135, 0
- Exchange/demand reaction: 571, 115
- Glycerophospholipid metabolism: 204, 72
- Drug metabolism: 182, 4
- Fatty acid synthesis: 133, 15
- Nucleotide interconversion: 85, 75
- Arginine and proline metabolism: 44, 70
- Cell wall biosynthesis: 40, 37
- Reactions with no subsystem: 39, 18
- Glycolysis/gluconeogenesis: 38, 70
- Xenobiotics metabolism: 34, 37
- Pyruvate metabolism: 33, 79
- Valine, leucine, and isoleucine metabolism: 32, 43
- Pentose and glucuronate interconversions: 31, 53
- Pentose phosphate pathway: 31, 50
- Lipopolysaccharide biosynthesis: 30, 30
- Methionine and cysteine metabolism: 29, 41
- Folate metabolism: 29, 32
- Fructose and mannose metabolism: 29, 60
- Ubiquinone and other terpenoid-quinone biosynthesis: 28, 17
- Starch and sucrose metabolism: 27, 30
- Citric acid cycle: 26, 48
- Flavonoid, isoflavonoid, and polyphenol metabolism: 23, 20
- Glycine, serine, alanine, and threonine metabolism: 23, 38
- Pyrimidine synthesis: 23, 21
- Lysine metabolism: 22, 24
- Fatty acid oxidation: 21, 22
- Vitamin B12 metabolism: 21, 15
- Glyoxylate and dicarboxylate metabolism: 20, 48
- NAD metabolism: 20, 30
- Terpenoid backbone biosynthesis: 20, 17
- Phenylalanine metabolism: 20, 28
- Biotin metabolism: 19, 12
- Propanoate metabolism: 18, 38
- Tryptophan metabolism: 18, 29
- Peptide metabolism: 18, 10
- Purine catabolism: 17, 28
- Miscellaneous: 17, 26
- Aminosugar metabolism: 17, 32
- Pyrimidine catabolism: 16, 21
- Vitamin B2 metabolism: 16, 22
- Histidine metabolism: 16, 19
- Vitamin B6 metabolism: 15, 20
- Sulfur metabolism: 15, 23
- Thiamine metabolism: 15, 24
- Galactose metabolism: 15, 24
- CoA synthesis: 13, 11
- Glutamate metabolism: 13, 21
- Purine synthesis: 13, 14
- Sphingolipid metabolism: 13, 8
- Glutathione metabolism: 12, 23
- Alanine and aspartate metabolism: 12, 19
- Inositol phosphate metabolism: 11, 10
- Tyrosine metabolism: 9, 19
- Heme synthesis: 9, 12
- Ascorbate and aldarate metabolism: 8, 10
- Butanoate metabolism: 8, 9
- Beta-alanine metabolism: 8, 19
- Urea cycle: 8, 19
- N-glycan degradation: 7, 8
- Bile acid metabolism: 6, 2
- Nucleotide sugar metabolism: 6, 13
- Others: 6, 8
- Methane metabolism: 5, 8
- Plant polysaccharide degradation: 5, 4
- Cholesterol metabolism: 5, 5
- O-glycan degradation: 5, 3
- Unassigned: 5, 10
- Aminobenzoate degradation: 4, 6
- Nucleotide salvage pathway: 4, 6
- Phenylpropanoid biosynthesis: 4, 2
- Squalene and cholesterol synthesis: 4, 6
- Primary amine metabolism: 4, 5
- Geraniol degradation: 4, 9
- Nitrogen metabolism: 4, 4
- Vitamin A metabolism: 4, 11
- Zeatin biosynthesis: 3, 4
- Fluorobenzoate degradation: 3, 1
- Benzoate degradation: 3, 2
- Steroid metabolism: 3, 5
- Tetrahydrobiopterin metabolism: 3, 2
- Fatty acid biosynthesis: 3, 2
- Taurine and hypotaurine metabolism: 3, 7
- ROS detoxification: 3, 9
- Toluene degradation: 2, 3
- Atrazine degradation: 2, 2
- Oxidative phosphorylation: 2, 3
- Biosynthesis of siderophore group nonribosomal peptides: 2, 4
- Diterpenoid biosynthesis: 2, 1
- tRNA Charging: 2, 3
- Bile acid synthesis: 2, 9
- Histone phosphorylation: 2, 5
- Limonene and pinene degradation: 2, 3
- Naphthalene degradation: 2, 4
- CoA catabolism: 2, 3
- Isoquinoline alkaloid biosynthesis: 2, 2
- Selenoamino acid metabolism: 2, 5
- Carbon fixation pathways in prokaryotes: 1, 5
- Glycine, serine and threonine metabolism: 1, 1
- Transport, extracellular: 1, 0
- C5-branched dibasic acid metabolism: 1, 1
- Nicotine degradation: 1, 1
- Heparan sulfate degradation: 1, 1
- Inorganic ion metabolism: 1, 1
- Glycosphingolipid metabolism: 1, 2
- Arachidonic acid metabolism: 1, 2
- D-Arginine and D-ornithine metabolism: 1, 2
- Cyanoamino acid metabolism: 1, 3
- Lipoate metabolism: 1, 2
- Phosphatidylinositol phosphate metabolism: 1, 1
- Carbon fixation in photosynthetic organisms: 1, 1